Model Exported from COBRA Toolbox (hongzhonglu/yeast_GEM_multi_omics_analysis): Purine metabolism
Organism: Saccharomyces cerevisiae S288C
61 reactions and 38 genes.

reaction | equation | compartment | EC | gene rule | PMID
r_0143: adenosine monophosphate deaminase | AMP + H+ + H2O => ammonium + IMP | cytoplasm | - | AMD1 | -
r_0153: adenylosuccinate synthase | GTP + IMP + L-aspartate => adenylo-succinate + GDP + 2 H+ + phosphate | cytoplasm | - | ADE12 | -
r_0152: adenylosuccinate lyase | adenylo-succinate <=> AMP + fumarate | cytoplasm | - | ADE13 | -
r_0565: IMP dehydrogenase | H2O + IMP + NAD => H+ + NADH + xanthosine-5-phosphate | cytoplasm | - | IMD2 or IMD3 or IMD4 | -
r_0514: GMP synthase | ATP + H2O + L-glutamine + xanthosine-5-phosphate => AMP + diphosphate + GMP + 2 H+ + L-glutamate | cytoplasm | - | GUA1 | -
r_0528: guanylate kinase | ATP + GMP => ADP + GDP | cytoplasm | - | GUK1 | -
r_0529: guanylate kinase (GMP:dATP) | dATP + GMP <=> dADP + GDP | cytoplasm | - | GUK1 | -
r_0796: nucleoside diphosphate kinase | ATP + dADP => ADP + dATP | cytoplasm | - | YNK1 | -
r_1723: dATP deamination | dATP + H+ + H2O => ammonium + dITP | cytoplasm | - | - | -
r_0802: nucleoside diphosphate kinase | ATP + dIDP <=> ADP + dITP | cytoplasm | - | YNK1 | -
r_1725: dADP deamination | dADP + H+ + H2O => ammonium + dIDP | cytoplasm | - | - | -
r_1729: deoxyadenylate kinase | ATP + dAMP <=> ADP + dADP | cytoplasm | - | FAP7 | -
r_1620: 5'-nucleotidase (XMP) | H2O + xanthosine-5-phosphate => phosphate + xanthosine | cytoplasm | - | - | -
r_0570: inosine monophosphate cyclohydrolase | phosphoribosyl-formamido-carboxamide <=> H2O + IMP | cytoplasm | - | ADE16 or ADE17 | -
r_0148: adenylate kinase | AMP + ATP => 2 ADP | cytoplasm | - | FAP7 or ADK1 | -
r_0223: ATP adenylyltransferase | ADP + GTP + H+ => P1-(5'-adenosyl),P4-(5'-guanosyl) tetraphosphate + phosphate | cytoplasm | - | APA1 | -
r_0224: ATP adenylyltransferase | GDP + GTP + H+ => P(1),P(4)-bis(5'-guanosyl) tetraphosphate + phosphate | cytoplasm | - | APA1 | -
r_0800: nucleoside diphosphate kinase | ATP + GDP => ADP + GTP | cytoplasm | - | YNK1 | -
r_0804: nucleoside triphosphatase | GTP + H2O => GDP + H+ + phosphate | cytoplasm | - | FUN12 or DNM1 or YND1 | -
r_0915: phosphoribosylpyrophosphate amidotransferase | H2O + L-glutamine + PRPP => 5-phosphoribosylamine + diphosphate + L-glutamate | cytoplasm | - | ADE4 | -
r_0914: phosphoribosylglycinamidine synthetase | 5-phosphoribosylamine + ATP + L-glycine => 5-phospho-ribosyl-glycineamide + ADP + H+ + phosphate | cytoplasm | - | ADE57 | -
r_0499: glycinamide ribotide transformylase | 10-formyl-THF + 5-phospho-ribosyl-glycineamide => 5'-phosphoribosyl-N-formylglycineamide + H+ + THF | cytoplasm | - | ADE8 | -
r_0079: 5'-phosphoribosylformyl glycinamidine synthetase | 5'-phosphoribosyl-N-formylglycineamide + ATP + H2O + L-glutamine => 5'-phosphoribosyl-N-formylglycineamidine + ADP + H+ + L-glutamate + phosphate | cytoplasm | - | ADE6 | -
r_0855: phopshoribosylaminoimidazole synthetase | 5'-phosphoribosyl-N-formylglycineamidine + ATP => 5'-phosphoribosyl-5-aminoimidazole + ADP + H+ + phosphate | cytoplasm | - | ADE57 | -
r_0911: phosphoribosylaminoimidazole-carboxylase | 5'-phosphoribosyl-5-aminoimidazole + carbon dioxide => H+ + phosphoribosyl-carboxy-aminoimidazole | cytoplasm | - | ADE2 | -
r_0908: phosphoribosyl amino imidazolesuccinocarbozamide synthetase | ATP + L-aspartate + phosphoribosyl-carboxy-aminoimidazole => 5'-phosphoribosyl-4-(N-succinocarboxamide)-5-aminoimidazole + ADP + 2 H+ + phosphate | cytoplasm | - | ADE1 | -
r_0151: adenylosuccinate lyase (AICAR) | 5'-phosphoribosyl-4-(N-succinocarboxamide)-5-aminoimidazole => AICAR + fumarate | cytoplasm | - | ADE13 | -
r_0912: phosphoribosylaminoimidazolecarboxamide formyltransferase | 10-formyl-THF + AICAR <=> phosphoribosyl-formamido-carboxamide + THF | cytoplasm | - | ADE16 or ADE17 | -
r_0950: guanosine phosphorylase | guanosine + phosphate <=> alpha-D-ribose 1-phosphate(2-) + guanine | cytoplasm | - | PNP1 | -
r_0951: inosine phosphorylase | inosine + phosphate <=> alpha-D-ribose 1-phosphate(2-) + hypoxanthine | cytoplasm | - | PNP1 | -
r_0949: guanosine phosphorylase | guanosine + phosphate <=> alpha-D-ribose 1-phosphate(2-) + guanine | cytoplasm | - | PNP1 | -
r_4749: adenosine phosphorylase | adenosine + phosphate <=> adenine + alpha-D-ribose 1-phosphate(2-) | cytoplasm | - | PNP1 | -
r_0139: adenine phosphoribosyltransferase | adenine + PRPP => AMP + diphosphate | cytoplasm | - | APT2 or APT1 | -
r_0526: guanine deaminase | guanine + H+ + H2O => 9H-xanthine + ammonium | cytoplasm | - | GUD1 | -
r_4758: deoxyguanosine phosphorylase | 2'-deoxyguanosine + phosphate <=> guanine + 2-deoxy-D-ribose 1-phosphate | cytoplasm | - | PNP1 | -
r_0970: ribonucleoside-triphosphate reductase (ATP) | ATP + H+ + TRX1 => dATP + H2O + TRX1 disulphide | cytoplasm | - | TRX2 | -
r_0972: ribonucleoside-triphosphate reductase (GTP) | GTP + H+ + TRX1 => dGTP + H2O + TRX1 disulphide | cytoplasm | - | TRX2 | -
r_1975: nucleoside-triphosphatase (dGTP) | dGTP + H2O => dGDP + H+ + phosphate | cytoplasm | - | - | -
r_0330: deoxyguanylate kinase (dGMP:ATP) | ATP + dGMP <=> ADP + dGDP | cytoplasm | - | GUK1 | -
r_0798: nucleoside diphosphate kinase | ATP + dGDP => ADP + dGTP | cytoplasm | - | YNK1 | -
r_1974: nucleoside-diphosphatase (dGDP) | dGDP + H2O => dGMP + H+ + phosphate | cytoplasm | - | - | -
r_1616: 5'-nucleotidase (dGMP) | dGMP + H2O => 2'-deoxyguanosine + phosphate | cytoplasm | - | YGK1 or YBR242W | -
r_0974: ribonucleotide reductase | ADP + H+ + TRX1 => dADP + H2O + TRX1 disulphide | cytoplasm | - | RNR1 or RNR4 or RNR3 or RNR2 | -
r_0975: ribonucleotide reductase | ADP + H+ + TRX1 => dADP + H2O + TRX1 disulphide | cytoplasm | - | RNR1 or RNR4 or RNR3 or RNR2 | -
r_0978: ribonucleotide reductase | GDP + H+ + TRX1 => dGDP + H2O + TRX1 disulphide | cytoplasm | - | RNR1 or RNR4 or RNR3 or RNR2 | -
r_0979: ribonucleotide reductase | GDP + H+ + TRX1 => dGDP + H2O + TRX1 disulphide | cytoplasm | - | RNR1 or RNR4 or RNR3 or RNR2 | -
r_1613: 5'-nucleotidase (AMP) | AMP + H2O => adenosine + phosphate | cytoplasm | - | - | -
r_0142: adenosine kinase | adenosine + ATP => ADP + AMP + H+ | cytoplasm | - | ADO1 | -
r_1614: 5'-nucleotidase (dAMP) | dAMP + H2O => 2'-deoxyadenosine + phosphate | cytoplasm | - | YGK1 or YBR242W | -
r_1722: ATP deamination | ATP + H+ + H2O => ammonium + ITP | cytoplasm | - | - | -
r_1724: ADP deamination | ADP + H+ + H2O => ammonium + IDP | cytoplasm | - | - | -
r_0801: nucleoside diphosphate kinase | ATP + IDP => ADP + ITP | cytoplasm | - | YNK1 | -
r_1850: insosine kinase | ATP + inosine => ADP + H+ + IMP | cytoplasm | - | - | -
r_4160: ADP-ribose pyrophosphatase (EC 3.6.1.13) (ADP-ribose diphosphatase) (ADP-ribose phosphohydrolase) (Adenosine diphosphoribose pyrophosphatase) (ADPR-PPase) | H2O + ADP-ribose <=> AMP + 2 H+ + D-ribofuranose 5-phosphate | cytoplasm | - | YSA1 | -
r_4333: Polyphosphate phosphohydrolase | H2O + polyphosphate <=> H+ + 2 phosphate | cytoplasm | - | PPX1 or PPN1 | -
r_4345: alkaline phosphatase | H2O + guanosine 2'-monophosphate => guanosine + phosphate | cytoplasm | - | - | -
r_1821: guanosine kinase | ATP + guanosine => ADP + GMP + H+ | cytoplasm | - | - | -
r_4347: Guanosine 3'-phosphate phosphohydrolase | H2O + 3'-GMP => guanosine + phosphate | cytoplasm | - | - | -
r_4376: adenosine 3'-phosphate phosphohydrolase | H2O + 3'-AMP => adenosine + phosphate | cytoplasm | - | - | -
r_4403: Triphosphate phosphohydrolase | H2O + triphosphate => diphosphate + phosphate | cytoplasm | - | PPX1 or PPN1 | -
r_4495: alkaline phosphatase | adenosine 2'-phosphate + H2O => adenosine + phosphate | cytoplasm | - | - | -

Genes: ADE6, APT2, APT1, ADO1, AMD1, FAP7, ADK1, ADE13, ADE12, APA1, GUK1, ADE8, GUA1, GUD1, IMD2, IMD3, IMD4, ADE16, ADE17, YNK1, FUN12, DNM1, YND1, ADE57, ADE1, ADE2, ADE4, PNP1, TRX2, RNR1, RNR4, RNR3, RNR2, YGK1, YBR242W, YSA1, PPX1, PPN1